A KEGG organism pathway
Organism: Clinocottus analis (woolly sculpin) (Eukaryotes > Animals > Fishes > other Teleostei) (part 1 of 12)
The steps and any description are KEGG's general ones. This genome's genes are matched to them by orthology.

## Reaction sequence 1
(1) Acetyl-[acyl-carrier protein] + Malonyl-[acyl-carrier protein] <=> Acetoacetyl-[acp]. Acetyl-[acyl-carrier protein] + Malonyl-[acyl-carrier protein] <=> Acetoacetyl-[acp] + CO2 + Acyl-carrier protein (R04355, EC 2.3.1.179, 2.3.1.85). Catalysed by fatty acid synthase, animal type: fasn (137789415); 3-oxoacyl-[acyl-carrier-protein] synthase II: oxsm (137784953).
(2) Acetoacetyl-[acp] <=> (3R)-3-Hydroxybutanoyl-[acyl-carrier protein]. (3R)-3-Hydroxybutanoyl-[acyl-carrier protein] + NADP+ <=> Acetoacetyl-[acp] + NADPH + H+ (R04533, EC 2.3.1.85, 1.1.1.-). Catalysed by fatty acid synthase, animal type: fasn; carbonyl reductase 4 / 3-oxoacyl-[acyl-carrier protein] reductase beta subunit: cbr4 (137795356).
(3) (3R)-3-Hydroxybutanoyl-[acyl-carrier protein] <=> But-2-enoyl-[acyl-carrier protein]. (3R)-3-Hydroxybutanoyl-[acyl-carrier protein] <=> But-2-enoyl-[acyl-carrier protein] + H2O (R04428, EC 2.3.1.85, 4.2.1.-). Catalysed by fatty acid synthase, animal type: fasn; 3-hydroxyacyl-thioester dehydratase, animal type: 137798870.
(4) But-2-enoyl-[acyl-carrier protein] <=> Butyryl-[acp]. Butyryl-[acp] + NADP+ <=> But-2-enoyl-[acyl-carrier protein] + NADPH + H+ (R04430, EC 2.3.1.85, 1.3.1.-). Catalysed by fatty acid synthase, animal type: fasn; mitochondrial enoyl-[acyl-carrier protein] reductase / trans-2-enoyl-CoA reductase: mecr (137781096).
(5) Butyryl-[acp] + Malonyl-[acyl-carrier protein] <=> 3-Oxohexanoyl-[acp]. Butyryl-[acp] + Malonyl-[acyl-carrier protein] <=> 3-Oxohexanoyl-[acp] + CO2 + Acyl-carrier protein (R04952, EC 2.3.1.179, 2.3.1.85). Catalysed by fatty acid synthase, animal type: fasn; 3-oxoacyl-[acyl-carrier-protein] synthase II: oxsm.
(6) 3-Oxohexanoyl-[acp] <=> (3R)-3-Hydroxyhexanoyl-[acyl-carrier protein]. (3R)-3-Hydroxyhexanoyl-[acyl-carrier protein] + NADP+ <=> 3-Oxohexanoyl-[acp] + NADPH + H+ (R04953, EC 2.3.1.85, 1.1.1.-). Catalysed by fatty acid synthase, animal type: fasn; carbonyl reductase 4 / 3-oxoacyl-[acyl-carrier protein] reductase beta subunit: cbr4.
(7) (3R)-3-Hydroxyhexanoyl-[acyl-carrier protein] <=> trans-Hex-2-enoyl-[acp]. (3R)-3-Hydroxyhexanoyl-[acyl-carrier protein] <=> trans-Hex-2-enoyl-[acp] + H2O (R04954, EC 2.3.1.85, 4.2.1.-). Catalysed by fatty acid synthase, animal type: fasn; 3-hydroxyacyl-thioester dehydratase, animal type: 137798870.
(8) trans-Hex-2-enoyl-[acp] <=> Hexanoyl-[acp]. Hexanoyl-[acp] + NADP+ <=> trans-Hex-2-enoyl-[acp] + NADPH + H+ (R04956, EC 2.3.1.85, 1.3.1.-). Catalysed by fatty acid synthase, animal type: fasn; mitochondrial enoyl-[acyl-carrier protein] reductase / trans-2-enoyl-CoA reductase: mecr.
(9) Hexanoyl-[acp] + Malonyl-[acyl-carrier protein] <=> 3-Oxooctanoyl-[acp]. Hexanoyl-[acp] + Malonyl-[acyl-carrier protein] <=> 3-Oxooctanoyl-[acp] + CO2 + Acyl-carrier protein (R04957, EC 2.3.1.179, 2.3.1.85). Catalysed by fatty acid synthase, animal type: fasn; 3-oxoacyl-[acyl-carrier-protein] synthase II: oxsm.
(10) 3-Oxooctanoyl-[acp] <=> (3R)-3-Hydroxyoctanoyl-[acyl-carrier protein]. (3R)-3-Hydroxyoctanoyl-[acyl-carrier protein] + NADP+ <=> 3-Oxooctanoyl-[acp] + NADPH + H+ (R04536, EC 2.3.1.85, 1.1.1.-). Catalysed by fatty acid synthase, animal type: fasn; carbonyl reductase 4 / 3-oxoacyl-[acyl-carrier protein] reductase beta subunit: cbr4.
(11) (3R)-3-Hydroxyoctanoyl-[acyl-carrier protein] <=> trans-Oct-2-enoyl-[acp]. (3R)-3-Hydroxyoctanoyl-[acyl-carrier protein] <=> trans-Oct-2-enoyl-[acp] + H2O (R04537, EC 2.3.1.85, 4.2.1.-). Catalysed by fatty acid synthase, animal type: fasn; 3-hydroxyacyl-thioester dehydratase, animal type: 137798870.
(12) trans-Oct-2-enoyl-[acp] <=> Octanoyl-[acp]. Octanoyl-[acp] + NADP+ <=> trans-Oct-2-enoyl-[acp] + NADPH + H+ (R04959, EC 2.3.1.85, 1.3.1.-). Catalysed by fatty acid synthase, animal type: fasn; mitochondrial enoyl-[acyl-carrier protein] reductase / trans-2-enoyl-CoA reductase: mecr.
(13) Octanoyl-[acp] + Malonyl-[acyl-carrier protein] <=> 3-Oxodecanoyl-[acp]. Octanoyl-[acp] + Malonyl-[acyl-carrier protein] <=> 3-Oxodecanoyl-[acp] + CO2 + Acyl-carrier protein (R04960, EC 2.3.1.179, 2.3.1.85). Catalysed by fatty acid synthase, animal type: fasn; 3-oxoacyl-[acyl-carrier-protein] synthase II: oxsm.
(14) 3-Oxodecanoyl-[acp] <=> (3R)-3-Hydroxydecanoyl-[acyl-carrier protein]. (3R)-3-Hydroxydecanoyl-[acyl-carrier protein] + NADP+ <=> 3-Oxodecanoyl-[acp] + NADPH (R04534, EC 2.3.1.85, 1.1.1.-). Catalysed by fatty acid synthase, animal type: fasn; carbonyl reductase 4 / 3-oxoacyl-[acyl-carrier protein] reductase beta subunit: cbr4.
(15) (3R)-3-Hydroxydecanoyl-[acyl-carrier protein] <=> trans-Dec-2-enoyl-[acp]. (3R)-3-Hydroxydecanoyl-[acyl-carrier protein] <=> trans-Dec-2-enoyl-[acp] + H2O (R04535, EC 2.3.1.85, 4.2.1.-). Catalysed by fatty acid synthase, animal type: fasn; 3-hydroxyacyl-thioester dehydratase, animal type: 137798870.
(16) trans-Dec-2-enoyl-[acp] <=> Decanoyl-[acp]. Decanoyl-[acp] + NADP+ <=> trans-Dec-2-enoyl-[acp] + NADPH + H+ (R04962, EC 2.3.1.85, 1.3.1.-). Catalysed by fatty acid synthase, animal type: fasn; mitochondrial enoyl-[acyl-carrier protein] reductase / trans-2-enoyl-CoA reductase: mecr.
(17) Decanoyl-[acp] + Malonyl-[acyl-carrier protein] <=> 3-Oxododecanoyl-[acp]. Decanoyl-[acp] + Malonyl-[acyl-carrier protein] <=> 3-Oxododecanoyl-[acp] + CO2 + Acyl-carrier protein (R04963, EC 2.3.1.179, 2.3.1.85). Catalysed by fatty acid synthase, animal type: fasn; 3-oxoacyl-[acyl-carrier-protein] synthase II: oxsm.
(18) 3-Oxododecanoyl-[acp] <=> (3R)-3-Hydroxydodecanoyl-[acyl-carrier protein]. (3R)-3-Hydroxydodecanoyl-[acyl-carrier protein] + NADP+ <=> 3-Oxododecanoyl-[acp] + NADPH + H+ (R04964, EC 2.3.1.85, 1.1.1.-). Catalysed by fatty acid synthase, animal type: fasn; carbonyl reductase 4 / 3-oxoacyl-[acyl-carrier protein] reductase beta subunit: cbr4.
(19) (3R)-3-Hydroxydodecanoyl-[acyl-carrier protein] <=> trans-Dodec-2-enoyl-[acp]. (3R)-3-Hydroxydodecanoyl-[acyl-carrier protein] <=> trans-Dodec-2-enoyl-[acp] + H2O (R04965, EC 2.3.1.85, 4.2.1.-). Catalysed by fatty acid synthase, animal type: fasn; 3-hydroxyacyl-thioester dehydratase, animal type: 137798870.
(20) trans-Dodec-2-enoyl-[acp] <=> Dodecanoyl-[acyl-carrier protein]. Dodecanoyl-[acyl-carrier protein] + NADP+ <=> trans-Dodec-2-enoyl-[acp] + NADPH + H+ (R04725, EC 2.3.1.85, 1.3.1.-). Catalysed by fatty acid synthase, animal type: fasn; mitochondrial enoyl-[acyl-carrier protein] reductase / trans-2-enoyl-CoA reductase: mecr.
(21) Dodecanoyl-[acyl-carrier protein] + Malonyl-[acyl-carrier protein] <=> 3-Oxotetradecanoyl-[acp]. Dodecanoyl-[acyl-carrier protein] + Malonyl-[acyl-carrier protein] <=> 3-Oxotetradecanoyl-[acp] + CO2 + Acyl-carrier protein (R04726, EC 2.3.1.179, 2.3.1.85). Catalysed by fatty acid synthase, animal type: fasn; 3-oxoacyl-[acyl-carrier-protein] synthase II: oxsm.
(22) 3-Oxotetradecanoyl-[acp] <=> (3R)-3-Hydroxytetradecanoyl-[acyl-carrier protein]. (3R)-3-Hydroxytetradecanoyl-[acyl-carrier protein] + NADP+ <=> 3-Oxotetradecanoyl-[acp] + NADPH + H+ (R04566, EC 2.3.1.85, 1.1.1.-). Catalysed by fatty acid synthase, animal type: fasn; carbonyl reductase 4 / 3-oxoacyl-[acyl-carrier protein] reductase beta subunit: cbr4.
(23) (3R)-3-Hydroxytetradecanoyl-[acyl-carrier protein] <=> trans-Tetradec-2-enoyl-[acp]. (3R)-3-Hydroxytetradecanoyl-[acyl-carrier protein] <=> trans-Tetradec-2-enoyl-[acp] + H2O (R04568, EC 2.3.1.85, 4.2.1.-). Catalysed by fatty acid synthase, animal type: fasn; 3-hydroxyacyl-thioester dehydratase, animal type: 137798870.
(24) trans-Tetradec-2-enoyl-[acp] <=> Tetradecanoyl-[acp]. Tetradecanoyl-[acp] + NADP+ <=> trans-Tetradec-2-enoyl-[acp] + NADPH + H+ (R04967, EC 2.3.1.85, 1.3.1.-). Catalysed by fatty acid synthase, animal type: fasn; mitochondrial enoyl-[acyl-carrier protein] reductase / trans-2-enoyl-CoA reductase: mecr.
(25) Tetradecanoyl-[acp] + Malonyl-[acyl-carrier protein] <=> 3-Oxohexadecanoyl-[acp]. Tetradecanoyl-[acp] + Malonyl-[acyl-carrier protein] <=> 3-Oxohexadecanoyl-[acp] + CO2 + Acyl-carrier protein (R04968, EC 2.3.1.179, 2.3.1.85). Catalysed by fatty acid synthase, animal type: fasn; 3-oxoacyl-[acyl-carrier-protein] synthase II: oxsm.
(26) 3-Oxohexadecanoyl-[acp] <=> (3R)-3-Hydroxypalmitoyl-[acyl-carrier protein]. (3R)-3-Hydroxypalmitoyl-[acyl-carrier protein] + NADP+ <=> 3-Oxohexadecanoyl-[acp] + NADPH + H+ (R04543, EC 2.3.1.85, 1.1.1.-). Catalysed by fatty acid synthase, animal type: fasn; carbonyl reductase 4 / 3-oxoacyl-[acyl-carrier protein] reductase beta subunit: cbr4.
(27) (3R)-3-Hydroxypalmitoyl-[acyl-carrier protein] <=> trans-Hexadec-2-enoyl-[acp]. (3R)-3-Hydroxypalmitoyl-[acyl-carrier protein] <=> trans-Hexadec-2-enoyl-[acp] + H2O (R04544, EC 2.3.1.85, 4.2.1.-). Catalysed by fatty acid synthase, animal type: fasn; 3-hydroxyacyl-thioester dehydratase, animal type: 137798870.
(28) trans-Hexadec-2-enoyl-[acp] <=> Hexadecanoyl-[acp]. Hexadecanoyl-[acp] + NADP+ <=> trans-Hexadec-2-enoyl-[acp] + NADPH + H+ (R04970, EC 2.3.1.85, 1.3.1.-). Catalysed by fatty acid synthase, animal type: fasn; mitochondrial enoyl-[acyl-carrier protein] reductase / trans-2-enoyl-CoA reductase: mecr.

## Reaction sequence 2
(1) Palmitoyl-CoA <=> trans-Hexadec-2-enoyl-CoA. Palmitoyl-CoA + FAD <=> trans-Hexadec-2-enoyl-CoA + FADH2 (R01279, EC 1.3.3.6, 1.3.8.7, 1.3.8.8, 1.3.8.9). Catalysed by acyl-CoA oxidase: acox3 (137792149), acox1 (137795058); acyl-CoA dehydrogenase: acadm (137780741); long-chain-acyl-CoA dehydrogenase: acadl (137794142); very long chain acyl-CoA dehydrogenase: acadvl (137792323).
(2) trans-Hexadec-2-enoyl-CoA <=> (S)-3-Hydroxyhexadecanoyl-CoA. (S)-3-Hydroxyhexadecanoyl-CoA <=> trans-Hexadec-2-enoyl-CoA + H2O (R04738, EC 4.2.1.17). Catalysed by enoyl-CoA hydratase: echs1 (137780302); enoyl-CoA hydratase / 3-hydroxyacyl-CoA dehydrogenase / 3,2-trans-enoyl-CoA isomerase: ehhadh (137782971); enoyl-CoA hydratase / long-chain 3-hydroxyacyl-CoA dehydrogenase: hadhab (137788081).
(3) (S)-3-Hydroxyhexadecanoyl-CoA <=> 3-Oxopalmitoyl-CoA. (S)-3-Hydroxyhexadecanoyl-CoA + NAD+ <=> 3-Oxopalmitoyl-CoA + NADH + H+ (R04737, EC 1.1.1.211, 1.1.1.35). Catalysed by 3-hydroxyacyl-CoA dehydrogenase: hadh (137793026); enoyl-CoA hydratase / 3-hydroxyacyl-CoA dehydrogenase / 3,2-trans-enoyl-CoA isomerase: ehhadh; enoyl-CoA hydratase / long-chain 3-hydroxyacyl-CoA dehydrogenase: hadhab.
(4) 3-Oxopalmitoyl-CoA <=> Tetradecanoyl-CoA + Acetyl-CoA. Tetradecanoyl-CoA + Acetyl-CoA <=> CoA + 3-Oxopalmitoyl-CoA (R03991, EC 2.3.1.16). Catalysed by acetyl-CoA acyltransferase 2: acaa2 (137779004); acetyl-CoA acyltransferase: hadhb (137785576); acetyl-CoA acyltransferase 1: acaa1 (137798740).
(5) Tetradecanoyl-CoA <=> trans-Tetradec-2-enoyl-CoA. Tetradecanoyl-CoA + FAD <=> trans-Tetradec-2-enoyl-CoA + FADH2 (R03990, EC 1.3.3.6, 1.3.8.7, 1.3.8.8, 1.3.8.9). Catalysed by acyl-CoA oxidase: acox3, acox1; acyl-CoA dehydrogenase: acadm; long-chain-acyl-CoA dehydrogenase: acadl; very long chain acyl-CoA dehydrogenase: acadvl.
(6) trans-Tetradec-2-enoyl-CoA <=> (S)-3-Hydroxytetradecanoyl-CoA. (S)-3-Hydroxytetradecanoyl-CoA <=> trans-Tetradec-2-enoyl-CoA + H2O (R04740, EC 4.2.1.17). Catalysed by enoyl-CoA hydratase: echs1; enoyl-CoA hydratase / 3-hydroxyacyl-CoA dehydrogenase / 3,2-trans-enoyl-CoA isomerase: ehhadh; enoyl-CoA hydratase / long-chain 3-hydroxyacyl-CoA dehydrogenase: hadhab.
(7) (S)-3-Hydroxytetradecanoyl-CoA <=> 3-Oxotetradecanoyl-CoA. (S)-3-Hydroxytetradecanoyl-CoA + NAD+ <=> 3-Oxotetradecanoyl-CoA + NADH (R04739, EC 1.1.1.211, 1.1.1.35). Catalysed by 3-hydroxyacyl-CoA dehydrogenase: hadh; enoyl-CoA hydratase / 3-hydroxyacyl-CoA dehydrogenase / 3,2-trans-enoyl-CoA isomerase: ehhadh; enoyl-CoA hydratase / long-chain 3-hydroxyacyl-CoA dehydrogenase: hadhab.
(8) 3-Oxotetradecanoyl-CoA <=> Lauroyl-CoA + Acetyl-CoA. Lauroyl-CoA + Acetyl-CoA <=> CoA + 3-Oxotetradecanoyl-CoA (R03858, EC 2.3.1.16). Catalysed by acetyl-CoA acyltransferase 2: acaa2; acetyl-CoA acyltransferase: hadhb; acetyl-CoA acyltransferase 1: acaa1.
(9) Lauroyl-CoA <=> 2-trans-Dodecenoyl-CoA. Lauroyl-CoA + FAD <=> 2-trans-Dodecenoyl-CoA + FADH2 (R03857, EC 1.3.3.6, 1.3.8.7, 1.3.8.8). Catalysed by acyl-CoA oxidase: acox3, acox1; acyl-CoA dehydrogenase: acadm; long-chain-acyl-CoA dehydrogenase: acadl.
(10) 2-trans-Dodecenoyl-CoA <=> (S)-3-Hydroxydodecanoyl-CoA. (S)-3-Hydroxydodecanoyl-CoA <=> 2-trans-Dodecenoyl-CoA + H2O (R04170, EC 4.2.1.17). Catalysed by enoyl-CoA hydratase: echs1; enoyl-CoA hydratase / 3-hydroxyacyl-CoA dehydrogenase / 3,2-trans-enoyl-CoA isomerase: ehhadh; enoyl-CoA hydratase / long-chain 3-hydroxyacyl-CoA dehydrogenase: hadhab.
(11) (S)-3-Hydroxydodecanoyl-CoA <=> 3-Oxododecanoyl-CoA. (S)-3-Hydroxydodecanoyl-CoA + NAD+ <=> 3-Oxododecanoyl-CoA + NADH + H+ (R04741, EC 1.1.1.211, 1.1.1.35). Catalysed by 3-hydroxyacyl-CoA dehydrogenase: hadh; enoyl-CoA hydratase / 3-hydroxyacyl-CoA dehydrogenase / 3,2-trans-enoyl-CoA isomerase: ehhadh; enoyl-CoA hydratase / long-chain 3-hydroxyacyl-CoA dehydrogenase: hadhab.
(12) 3-Oxododecanoyl-CoA <=> Decanoyl-CoA + Acetyl-CoA. Decanoyl-CoA + Acetyl-CoA <=> CoA + 3-Oxododecanoyl-CoA (R04742, EC 2.3.1.16). Catalysed by acetyl-CoA acyltransferase 2: acaa2; acetyl-CoA acyltransferase: hadhb; acetyl-CoA acyltransferase 1: acaa1.
(13) Decanoyl-CoA <=> trans-Dec-2-enoyl-CoA. Decanoyl-CoA + FAD <=> trans-Dec-2-enoyl-CoA + FADH2 (R04754, EC 1.3.3.6, 1.3.8.7, 1.3.8.8). Catalysed by acyl-CoA oxidase: acox3, acox1; acyl-CoA dehydrogenase: acadm; long-chain-acyl-CoA dehydrogenase: acadl.
(14) trans-Dec-2-enoyl-CoA <=> (S)-Hydroxydecanoyl-CoA. (S)-Hydroxydecanoyl-CoA <=> trans-Dec-2-enoyl-CoA + H2O (R04744, EC 4.2.1.17). Catalysed by enoyl-CoA hydratase: echs1; enoyl-CoA hydratase / 3-hydroxyacyl-CoA dehydrogenase / 3,2-trans-enoyl-CoA isomerase: ehhadh; enoyl-CoA hydratase / long-chain 3-hydroxyacyl-CoA dehydrogenase: hadhab.
(15) (S)-Hydroxydecanoyl-CoA <=> 3-Oxodecanoyl-CoA. (S)-Hydroxydecanoyl-CoA + NAD+ <=> 3-Oxodecanoyl-CoA + NADH + H+ (R04743, EC 1.1.1.211, 1.1.1.35). Catalysed by 3-hydroxyacyl-CoA dehydrogenase: hadh; enoyl-CoA hydratase / 3-hydroxyacyl-CoA dehydrogenase / 3,2-trans-enoyl-CoA isomerase: ehhadh; enoyl-CoA hydratase / long-chain 3-hydroxyacyl-CoA dehydrogenase: hadhab.
(16) 3-Oxodecanoyl-CoA <=> Octanoyl-CoA + Acetyl-CoA. Octanoyl-CoA + Acetyl-CoA <=> CoA + 3-Oxodecanoyl-CoA (R03778, EC 2.3.1.16). Catalysed by acetyl-CoA acyltransferase 2: acaa2; acetyl-CoA acyltransferase: hadhb; acetyl-CoA acyltransferase 1: acaa1.
(17) Octanoyl-CoA <=> trans-Oct-2-enoyl-CoA. Octanoyl-CoA + FAD <=> trans-Oct-2-enoyl-CoA + FADH2 (R03777, EC 1.3.3.6, 1.3.8.7, 1.3.8.8). Catalysed by acyl-CoA oxidase: acox3, acox1; acyl-CoA dehydrogenase: acadm; long-chain-acyl-CoA dehydrogenase: acadl.
(18) trans-Oct-2-enoyl-CoA <=> (S)-3-Hydroxyoctanoyl-CoA. (S)-3-Hydroxyoctanoyl-CoA <=> trans-Oct-2-enoyl-CoA + H2O (R04746, EC 4.2.1.17). Catalysed by enoyl-CoA hydratase: echs1; enoyl-CoA hydratase / 3-hydroxyacyl-CoA dehydrogenase / 3,2-trans-enoyl-CoA isomerase: ehhadh; enoyl-CoA hydratase / long-chain 3-hydroxyacyl-CoA dehydrogenase: hadhab.
(19) (S)-3-Hydroxyoctanoyl-CoA <=> 3-Oxooctanoyl-CoA. (S)-3-Hydroxyoctanoyl-CoA + NAD+ <=> 3-Oxooctanoyl-CoA + NADH + H+ (R04745, EC 1.1.1.211, 1.1.1.35). Catalysed by 3-hydroxyacyl-CoA dehydrogenase: hadh; enoyl-CoA hydratase / 3-hydroxyacyl-CoA dehydrogenase / 3,2-trans-enoyl-CoA isomerase: ehhadh; enoyl-CoA hydratase / long-chain 3-hydroxyacyl-CoA dehydrogenase: hadhab.
(20) 3-Oxooctanoyl-CoA <=> Hexanoyl-CoA + Acetyl-CoA. Hexanoyl-CoA + Acetyl-CoA <=> CoA + 3-Oxooctanoyl-CoA (R04747, EC 2.3.1.16). Catalysed by acetyl-CoA acyltransferase 2: acaa2; acetyl-CoA acyltransferase: hadhb; acetyl-CoA acyltransferase 1: acaa1.
(21) Hexanoyl-CoA <=> trans-Hex-2-enoyl-CoA. Hexanoyl-CoA + FAD <=> trans-Hex-2-enoyl-CoA + FADH2 (R04751, EC 1.3.3.6, 1.3.8.1, 1.3.8.5, 1.3.8.7, 1.3.8.8). Catalysed by acyl-CoA oxidase: acox3, acox1; butyryl-CoA dehydrogenase: acads (137783896); acyl-CoA dehydrogenase: acadm; long-chain-acyl-CoA dehydrogenase: acadl; short-chain 2-methylacyl-CoA dehydrogenase: acadsb (137789642).
(22) trans-Hex-2-enoyl-CoA <=> (S)-Hydroxyhexanoyl-CoA. (S)-Hydroxyhexanoyl-CoA <=> trans-Hex-2-enoyl-CoA + H2O (R04749, EC 4.2.1.17). Catalysed by enoyl-CoA hydratase: echs1; enoyl-CoA hydratase / 3-hydroxyacyl-CoA dehydrogenase / 3,2-trans-enoyl-CoA isomerase: ehhadh; enoyl-CoA hydratase / long-chain 3-hydroxyacyl-CoA dehydrogenase: hadhab.
(23) (S)-Hydroxyhexanoyl-CoA <=> 3-Oxohexanoyl-CoA. (S)-Hydroxyhexanoyl-CoA + NAD+ <=> 3-Oxohexanoyl-CoA + NADH + H+ (R04748, EC 1.1.1.211, 1.1.1.35). Catalysed by 3-hydroxyacyl-CoA dehydrogenase: hadh; enoyl-CoA hydratase / 3-hydroxyacyl-CoA dehydrogenase / 3,2-trans-enoyl-CoA isomerase: ehhadh; enoyl-CoA hydratase / long-chain 3-hydroxyacyl-CoA dehydrogenase: hadhab.
(24) 3-Oxohexanoyl-CoA <=> Butanoyl-CoA + Acetyl-CoA. Acetyl-CoA + Butanoyl-CoA <=> CoA + 3-Oxohexanoyl-CoA (R01177, EC 2.3.1.16, 2.3.1.9). Catalysed by acetyl-CoA C-acetyltransferase: acat2 (137785706), acat1 (137803105); acetyl-CoA acyltransferase 2: acaa2; acetyl-CoA acyltransferase: hadhb; acetyl-CoA acyltransferase 1: acaa1.
(25) Butanoyl-CoA <=> Crotonoyl-CoA. Butanoyl-CoA + FAD <=> FADH2 + Crotonoyl-CoA (R01175, EC 1.3.3.6, 1.3.8.1, 1.3.8.7). Catalysed by acyl-CoA oxidase: acox3, acox1; butyryl-CoA dehydrogenase: acads; acyl-CoA dehydrogenase: acadm; short-chain 2-methylacyl-CoA dehydrogenase: acadsb.
(26) Crotonoyl-CoA <=> (S)-3-Hydroxybutanoyl-CoA. (S)-3-Hydroxybutanoyl-CoA <=> Crotonoyl-CoA + H2O (R03026, EC 4.2.1.17). Catalysed by enoyl-CoA hydratase: echs1; enoyl-CoA hydratase / 3-hydroxyacyl-CoA dehydrogenase / 3,2-trans-enoyl-CoA isomerase: ehhadh; enoyl-CoA hydratase / long-chain 3-hydroxyacyl-CoA dehydrogenase: hadhab.
(27) (S)-3-Hydroxybutanoyl-CoA <=> Acetoacetyl-CoA. (S)-3-Hydroxybutanoyl-CoA + NAD+ <=> Acetoacetyl-CoA + NADH + H+ (R01975, EC 1.1.1.35). Catalysed by 3-hydroxyacyl-CoA dehydrogenase: hadh; enoyl-CoA hydratase / 3-hydroxyacyl-CoA dehydrogenase / 3,2-trans-enoyl-CoA isomerase: ehhadh.
(28) Acetoacetyl-CoA <=> Acetyl-CoA. 2 Acetyl-CoA <=> CoA + Acetoacetyl-CoA (R00238, EC 2.3.1.16, 2.3.1.9). Catalysed by acetyl-CoA C-acetyltransferase: acat2, acat1; acetyl-CoA acyltransferase 2: acaa2; acetyl-CoA acyltransferase: hadhb; acetyl-CoA acyltransferase 1: acaa1.

## Reaction sequence 3
(1) Acyl-CoA + Acetyl-CoA => 3-Oxoacyl-CoA. Acyl-CoA + Acetyl-CoA <=> CoA + 3-Oxoacyl-CoA (R00391, EC 2.3.1.16). Catalysed by acetyl-CoA acyltransferase 2: acaa2; acetyl-CoA acyltransferase: hadhb.
(2) 3-Oxoacyl-CoA => (3S)-3-Hydroxyacyl-CoA. (3S)-3-Hydroxyacyl-CoA + NAD+ <=> 3-Oxoacyl-CoA + NADH + H+ (R01778, EC 1.1.1.211, 1.1.1.35). Catalysed by 3-hydroxyacyl-CoA dehydrogenase: hadh; enoyl-CoA hydratase / long-chain 3-hydroxyacyl-CoA dehydrogenase: hadhab.
(3) (3S)-3-Hydroxyacyl-CoA => trans-2,3-Dehydroacyl-CoA. (3S)-3-Hydroxyacyl-CoA <=> trans-2,3-Dehydroacyl-CoA + H2O (R02685, EC 4.2.1.17). Catalysed by enoyl-CoA hydratase: echs1; enoyl-CoA hydratase / long-chain 3-hydroxyacyl-CoA dehydrogenase: hadhab.
(4) trans-2,3-Dehydroacyl-CoA => Acyl-CoA. Acyl-CoA + NADP+ <=> trans-2,3-Dehydroacyl-CoA + NADPH + H+ (R07162, EC 1.3.1.38). Catalysed by mitochondrial enoyl-[acyl-carrier protein] reductase / trans-2-enoyl-CoA reductase: mecr.
(5) From the substrate of step 1: Butanoyl-CoA + Acetyl-CoA <=> 3-Oxohexanoyl-CoA. Reaction R01177 (acat2, acat1, acaa2, hadhb, acaa1), as in step 24 of reaction sequence 2.
(6) 3-Oxohexanoyl-CoA <=> (S)-Hydroxyhexanoyl-CoA. Reaction R04748 (hadh, ehhadh, hadhab), as in step 23 of reaction sequence 2.
(7) (S)-Hydroxyhexanoyl-CoA <=> trans-Hex-2-enoyl-CoA. Reaction R04749 (echs1, ehhadh, hadhab), as in step 22 of reaction sequence 2.
(8) trans-Hex-2-enoyl-CoA <=> Hexanoyl-CoA. trans-Hex-2-enoyl-CoA + NADPH + H+ <=> Hexanoyl-CoA + NADP+ (R06985, EC 1.3.1.38). Catalysed by mitochondrial enoyl-[acyl-carrier protein] reductase / trans-2-enoyl-CoA reductase: mecr.
(9) Hexanoyl-CoA + Acetyl-CoA <=> 3-Oxooctanoyl-CoA. Reaction R04747 (acaa2, hadhb, acaa1), as in step 20 of reaction sequence 2.
(10) 3-Oxooctanoyl-CoA <=> (S)-3-Hydroxyoctanoyl-CoA. Reaction R04745 (hadh, ehhadh, hadhab), as in step 19 of reaction sequence 2.
(11) (S)-3-Hydroxyoctanoyl-CoA <=> trans-Oct-2-enoyl-CoA. Reaction R04746 (echs1, ehhadh, hadhab), as in step 18 of reaction sequence 2.
(12) trans-Oct-2-enoyl-CoA <=> Octanoyl-CoA. Octanoyl-CoA + NADP+ <=> trans-Oct-2-enoyl-CoA + NADPH + H+ (R03776, EC 1.3.1.38). Catalysed by mitochondrial enoyl-[acyl-carrier protein] reductase / trans-2-enoyl-CoA reductase: mecr.
(13) Octanoyl-CoA + Acetyl-CoA <=> 3-Oxodecanoyl-CoA. Reaction R03778 (acaa2, hadhb, acaa1), as in step 16 of reaction sequence 2.
(14) 3-Oxodecanoyl-CoA <=> (S)-Hydroxydecanoyl-CoA. Reaction R04743 (hadh, ehhadh, hadhab), as in step 15 of reaction sequence 2.
(15) (S)-Hydroxydecanoyl-CoA <=> trans-Dec-2-enoyl-CoA. Reaction R04744 (echs1, ehhadh, hadhab), as in step 14 of reaction sequence 2.
(16) trans-Dec-2-enoyl-CoA <=> Decanoyl-CoA. Decanoyl-CoA + NADP+ <=> trans-Dec-2-enoyl-CoA + NADPH + H+ (R04753, EC 1.3.1.38). Catalysed by mitochondrial enoyl-[acyl-carrier protein] reductase / trans-2-enoyl-CoA reductase: mecr.
(17) Decanoyl-CoA + Acetyl-CoA <=> 3-Oxododecanoyl-CoA. Reaction R04742 (acaa2, hadhb, acaa1), as in step 12 of reaction sequence 2.
(18) 3-Oxododecanoyl-CoA <=> (S)-3-Hydroxydodecanoyl-CoA. Reaction R04741 (hadh, ehhadh, hadhab), as in step 11 of reaction sequence 2.
(19) (S)-3-Hydroxydodecanoyl-CoA <=> 2-trans-Dodecenoyl-CoA. Reaction R04170 (echs1, ehhadh, hadhab), as in step 10 of reaction sequence 2.
(20) 2-trans-Dodecenoyl-CoA <=> Lauroyl-CoA. Lauroyl-CoA + NADP+ <=> 2-trans-Dodecenoyl-CoA + NADPH + H+ (R03856, EC 1.3.1.38). Catalysed by mitochondrial enoyl-[acyl-carrier protein] reductase / trans-2-enoyl-CoA reductase: mecr.
(21) Lauroyl-CoA + Acetyl-CoA <=> 3-Oxotetradecanoyl-CoA. Reaction R03858 (acaa2, hadhb, acaa1), as in step 8 of reaction sequence 2.
(22) 3-Oxotetradecanoyl-CoA <=> (S)-3-Hydroxytetradecanoyl-CoA. Reaction R04739 (hadh, ehhadh, hadhab), as in step 7 of reaction sequence 2.
(23) (S)-3-Hydroxytetradecanoyl-CoA <=> trans-Tetradec-2-enoyl-CoA. Reaction R04740 (echs1, ehhadh, hadhab), as in step 6 of reaction sequence 2.
(24) trans-Tetradec-2-enoyl-CoA <=> Tetradecanoyl-CoA. Tetradecanoyl-CoA + NADP+ <=> trans-Tetradec-2-enoyl-CoA + NADPH + H+ (R03989, EC 1.3.1.38). Catalysed by mitochondrial enoyl-[acyl-carrier protein] reductase / trans-2-enoyl-CoA reductase: mecr.
(25) Tetradecanoyl-CoA + Acetyl-CoA <=> 3-Oxopalmitoyl-CoA. Reaction R03991 (acaa2, hadhb, acaa1), as in step 4 of reaction sequence 2.
(26) 3-Oxopalmitoyl-CoA <=> (S)-3-Hydroxyhexadecanoyl-CoA. Reaction R04737 (hadh, ehhadh, hadhab), as in step 3 of reaction sequence 2.
(27) (S)-3-Hydroxyhexadecanoyl-CoA <=> trans-Hexadec-2-enoyl-CoA. Reaction R04738 (echs1, ehhadh, hadhab), as in step 2 of reaction sequence 2.
(28) trans-Hexadec-2-enoyl-CoA <=> Palmitoyl-CoA. Palmitoyl-CoA + NADP+ <=> trans-Hexadec-2-enoyl-CoA + NADPH + H+ (R01278, EC 1.3.1.38). Catalysed by mitochondrial enoyl-[acyl-carrier protein] reductase / trans-2-enoyl-CoA reductase: mecr.

## Reaction sequence 4
(1) trans,trans-Farnesyl diphosphate <=> Presqualene diphosphate. 2 trans,trans-Farnesyl diphosphate <=> Diphosphate + Presqualene diphosphate (R00702, EC 2.5.1.21). Catalysed by farnesyl-diphosphate farnesyltransferase: fdft1 (137785450).
(2) Presqualene diphosphate <=> Squalene. Presqualene diphosphate + NADPH + H+ <=> Diphosphate + Squalene + NADP+ (R02872, EC 2.5.1.21). Catalysed by farnesyl-diphosphate farnesyltransferase: fdft1.
(3) Squalene <=> (S)-2,3-Epoxysqualene. Squalene + Oxygen + [Reduced NADPH---hemoprotein reductase] <=> (S)-2,3-Epoxysqualene + [Oxidized NADPH---hemoprotein reductase] + H2O (R02874, EC 1.14.14.17). Catalysed by squalene monooxygenase: sqlea (137781381).
(4) (S)-2,3-Epoxysqualene <=> Lanosterol (R03199, EC 5.4.99.7). Catalysed by lanosterol synthase: 137782712, 137783139.
(5) Lanosterol <=> 4,4-Dimethyl-5alpha-cholesta-8,14,24-trien-3beta-ol. Lanosterol + 3 [Reduced NADPH---hemoprotein reductase] + 3 Oxygen <=> 4,4-Dimethyl-5alpha-cholesta-8,14,24-trien-3beta-ol + Formate + 3 [Oxidized NADPH---hemoprotein reductase] + 4 H2O (R05640, EC 1.14.14.154). Catalysed by sterol 14alpha-demethylase: cyp51a1 (137784684).
(6) 4,4-Dimethyl-5alpha-cholesta-8,14,24-trien-3beta-ol <=> 14-Demethyllanosterol. 14-Demethyllanosterol + NADP+ <=> 4,4-Dimethyl-5alpha-cholesta-8,14,24-trien-3beta-ol + NADPH + H+ (R05639, EC 1.3.1.70). Catalysed by Delta14-sterol reductase: tm7sf2 (137802823); Delta14-sterol reductase (lamin-B receptor): lbr (137786046).
(7) 14-Demethyllanosterol <=> 4alpha-Methylzymosterol-4-carboxylate. 14-Demethyllanosterol + 6 Ferrocytochrome b5 + 3 Oxygen + 6 H+ <=> 4alpha-Methylzymosterol-4-carboxylate + 6 Ferricytochrome b5 + 4 H2O (R07509, EC 1.14.18.9). Catalysed by methylsterol monooxygenase: msmo1 (137793081).
(8) 4alpha-Methylzymosterol-4-carboxylate <=> 3-Keto-4-methylzymosterol. 4alpha-Methylzymosterol-4-carboxylate + NADP+ <=> 3-Keto-4-methylzymosterol + NADPH + H+ + CO2 (R07494, EC 1.1.1.170). Catalysed by sterol-4alpha-carboxylate 3-dehydrogenase (decarboxylating): nsdhl (137790650).
(9) 3-Keto-4-methylzymosterol <=> 4alpha-Methylzymosterol. 3-Keto-4-methylzymosterol + NADPH + H+ <=> 4alpha-Methylzymosterol + NADP+ (R07495, EC 1.1.1.270). Catalysed by 17beta-estradiol 17-dehydrogenase / 3beta-hydroxysteroid 3-dehydrogenase: 137782034, hsd17b7 (137795530).
(10) 4alpha-Methylzymosterol <=> 4alpha-Carboxy-5alpha-cholesta-8,24-dien-3beta-ol. 4alpha-Methylzymosterol + 6 Ferrocytochrome b5 + 3 Oxygen + 6 H+ <=> 4alpha-Carboxy-5alpha-cholesta-8,24-dien-3beta-ol + 6 Ferricytochrome b5 + 4 H2O (R12403, EC 1.14.18.9). Catalysed by methylsterol monooxygenase: msmo1.
(11) 4alpha-Carboxy-5alpha-cholesta-8,24-dien-3beta-ol <=> Zymosterone. 4alpha-Carboxy-5alpha-cholesta-8,24-dien-3beta-ol + NADP+ <=> Zymosterone + NADPH + H+ + CO2 (R12404, EC 1.1.1.170). Catalysed by sterol-4alpha-carboxylate 3-dehydrogenase (decarboxylating): nsdhl.
(12) Zymosterone <=> Zymosterol. Zymosterone + NADPH + H+ <=> Zymosterol + NADP+ (R12405, EC 1.1.1.270). Catalysed by 17beta-estradiol 17-dehydrogenase / 3beta-hydroxysteroid 3-dehydrogenase: 137782034, hsd17b7.
(13) Zymosterol <=> 5alpha-Cholest-8-en-3beta-ol. Zymosterol + NADPH + H+ <=> 5alpha-Cholest-8-en-3beta-ol + NADP+ (R07498, EC 1.3.1.72). Catalysed by Delta24-sterol reductase: dhcr24 (137795416).
(14) 5alpha-Cholest-8-en-3beta-ol <=> Lathosterol. Lathosterol <=> 5alpha-Cholest-8-en-3beta-ol (R03353, EC 5.3.3.5). Catalysed by cholestenol Delta-isomerase: ebp (137800793).
(15) Lathosterol <=> 7-Dehydrocholesterol. Lathosterol + 2 Ferrocytochrome b5 + Oxygen + 2 H+ <=> 7-Dehydrocholesterol + 2 Ferricytochrome b5 + 2 H2O (R07215, EC 1.14.19.20). Catalysed by Delta7-sterol 5-desaturase: sc5d (137802815), 137803815.
(16) 7-Dehydrocholesterol <=> Cholesterol. Cholesterol + NAD+ <=> 7-Dehydrocholesterol + NADH + H+ (R01451, EC 1.3.1.21). Catalysed by 7-dehydrocholesterol reductase: dhcr7 (137780691). Alternatively: Cholesterol + NADP+ <=> 7-Dehydrocholesterol + NADPH + H+ (R01456, EC 1.3.1.21). Catalysed by 7-dehydrocholesterol reductase: dhcr7.

## Reaction sequence 5
(1) Dolichyl phosphate <=> N-Acetyl-D-glucosaminyldiphosphodolichol. UDP-N-acetyl-alpha-D-glucosamine + Dolichyl phosphate <=> UMP + N-Acetyl-D-glucosaminyldiphosphodolichol (R05969, EC 2.7.8.15). Catalysed by UDP-N-acetylglucosamine--dolichyl-phosphate N-acetylglucosaminephosphotransferase: dpagt1 (137802114).
(2) N-Acetyl-D-glucosaminyldiphosphodolichol <=> N,N'-Chitobiosyldiphosphodolichol. UDP-N-acetyl-D-glucosamine + N-Acetyl-D-glucosaminyldiphosphodolichol <=> UDP + N,N'-Chitobiosyldiphosphodolichol (R05970, EC 2.4.1.141). Catalysed by beta-1,4-N-acetylglucosaminyltransferase: zgc:92907 (137794010), alg13 (137802014); beta-1,4-N-acetylglucosaminyltransferase: alg14 (137788960).
(3) N,N'-Chitobiosyldiphosphodolichol <=> (GlcNAc)2 (Man)1 (PP-Dol)1. GDP-D-mannose + N,N'-Chitobiosyldiphosphodolichol <=> GDP + G00003 (R05972, EC 2.4.1.142). Catalysed by beta-1,4-mannosyltransferase: alg1 (137786366).
(4) (GlcNAc)2 (Man)1 (PP-Dol)1 <=> (GlcNAc)2 (Man)2 (PP-Dol)1. GDP-D-mannose + G00003 <=> GDP + G00004 (R05973, EC 2.4.1.132). Catalysed by alpha-1,3/alpha-1,6-mannosyltransferase: alg2 (137780756).
(5) (GlcNAc)2 (Man)2 (PP-Dol)1 <=> (GlcNAc)2 (Man)3 (PP-Dol)1. GDP-D-mannose + G00004 <=> GDP + G00005 (R06238, EC 2.4.1.257). Catalysed by alpha-1,3/alpha-1,6-mannosyltransferase: alg2.
(6) (GlcNAc)2 (Man)3 (PP-Dol)1 <=> (GlcNAc)2 (Man)4 (PP-Dol)1. G00005 + GDP-D-mannose <=> G10526 + GDP (R06127, EC 2.4.1.131). Catalysed by alpha-1,2-mannosyltransferase: 137782767, alg11 (137794052).
(7) (GlcNAc)2 (Man)4 (PP-Dol)1 <=> (GlcNAc)2 (Man)5 (PP-Dol)1. G10526 + GDP-D-mannose <=> G00006 + GDP (R06128, EC 2.4.1.131). Catalysed by alpha-1,2-mannosyltransferase: 137782767, alg11.
(8) (GlcNAc)2 (Man)5 (PP-Dol)1 <=> (GlcNAc)2 (Man)6 (PP-Dol)1. Dolichyl phosphate D-mannose + G00006 <=> Dolichyl phosphate + G10595 (R06258, EC 2.4.1.258). Catalysed by alpha-1,3-mannosyltransferase: alg3 (137780251).
(9) (GlcNAc)2 (Man)6 (PP-Dol)1 <=> (GlcNAc)2 (Man)7 (PP-Dol)1. Dolichyl phosphate D-mannose + G10595 <=> Dolichyl phosphate + G10596 (R06259, EC 2.4.1.259). Catalysed by alpha-1,2-mannosyltransferase: alg9 (137802509).
(10) (GlcNAc)2 (Man)7 (PP-Dol)1 <=> (GlcNAc)2 (Man)8 (PP-Dol)1. Dolichyl phosphate D-mannose + G10596 <=> Dolichyl phosphate + G10597 (R06260, EC 2.4.1.260). Catalysed by alpha-1,6-mannosyltransferase: alg12 (137791262).
(11) (GlcNAc)2 (Man)8 (PP-Dol)1 <=> (GlcNAc)2 (Man)9 (PP-Dol)1. Dolichyl phosphate D-mannose + G10597 <=> Dolichyl phosphate + G00007 (R06261, EC 2.4.1.261). Catalysed by alpha-1,2-mannosyltransferase: alg9.
(12) From the substrate of step 1: Dolichyl phosphate <=> Dolichyl beta-D-glucosyl phosphate. UDP-glucose + Dolichyl phosphate <=> UDP + Dolichyl beta-D-glucosyl phosphate (R01005, EC 2.4.1.117). Catalysed by dolichyl-phosphate beta-glucosyltransferase: alg5 (137802818).
(13) Dolichyl beta-D-glucosyl phosphate + (GlcNAc)2 (Man)9 (PP-Dol)1 <=> (Glc)1 (GlcNAc)2 (Man)9 (PP-Dol)1. Dolichyl D-glucosyl phosphate + G00007 <=> Dolichyl phosphate + G10598 (R06262, EC 2.4.1.267). Catalysed by alpha-1,3-glucosyltransferase: alg6 (137793385).
(14) (Glc)1 (GlcNAc)2 (Man)9 (PP-Dol)1 <=> (Glc)2 (GlcNAc)2 (Man)9 (PP-Dol)1. Dolichyl D-glucosyl phosphate + G10598 <=> Dolichyl phosphate + G10599 (R06263, EC 2.4.1.265). Catalysed by alpha-1,3-glucosyltransferase: alg8 (137787662).
(15) (Glc)2 (GlcNAc)2 (Man)9 (PP-Dol)1 <=> (Glc)3 (GlcNAc)2 (Man)9 (PP-Dol)1. Dolichyl D-glucosyl phosphate + G10599 <=> Dolichyl phosphate + G00008 (R06264, EC 2.4.1.256). Catalysed by alpha-1,2-glucosyltransferase: alg10 (137791781).

## Reaction sequence 6
(1) Acetyl-CoA + Oxaloacetate <=> Citrate. Citrate + CoA <=> Acetyl-CoA + H2O + Oxaloacetate (R00351, EC 2.3.3.1). Catalysed by citrate synthase: cs (137799990).

The pathway described above: Metabolic pathways - Clinocottus analis (woolly sculpin)
KEGG pathway cana01100
Class: Pathway map
